Pathway: Selenocompound metabolism - Streptococcus pneumoniae JJA (serotype 14)
KEGG pathway sjj00450
Organism: Streptococcus pneumoniae JJA (serotype 14) (Prokaryotes > Bacteria > Bacilli > Streptococcus)
The steps and any description are KEGG's general ones. This genome's genes are matched to them by orthology.
Class: Metabolism > Metabolism of other amino acids

## Reactions
L-Selenocysteine => L-Alanine + Hydrogen selenide. L-Selenocysteine + Reduced acceptor <=> Hydrogen selenide + L-Alanine + Acceptor (R03599, EC 4.4.1.16). Catalysed by cysteine desulfurase / selenocysteine lyase: SPJ_0810.
L-Selenocysteine => L-Selenocystathionine. O-Phosphorylhomoserine + L-Selenocysteine <=> L-Selenocystathionine + Orthophosphate (R04944, EC 2.5.1.48). Catalysed by cystathionine gamma-synthase: SPJ_1429.
L-Selenocystathionine => Selenohomocysteine. L-Selenocystathionine + H2O <=> Selenohomocysteine + Ammonia + Pyruvate (R04941, EC 4.4.1.13). Catalysed by cysteine-S-conjugate beta-lyase: SPJ_1428.
Selenohomocysteine => L-Selenomethionine. Selenohomocysteine + 5-Methyltetrahydropteroyltri-L-glutamate <=> L-Selenomethionine + Tetrahydropteroyltri-L-glutamate (R09365, EC 2.1.1.14). Catalysed by 5-methyltetrahydropteroyltriglutamate--homocysteine methyltransferase: metE (SPJ_0540).
L-Selenomethionine => Selenomethionyl-tRNA(Met). ATP + L-Selenomethionine + tRNA(Met) <=> AMP + Diphosphate + Selenomethionyl-tRNA(Met) (R04773, EC 6.1.1.10). Catalysed by methionyl-tRNA synthetase: metG (SPJ_0730).
L-Selenocysteine => L-Selenocystathionine. O-Succinyl-L-homoserine + L-Selenocysteine <=> L-Selenocystathionine + Succinate (R04946, EC 2.5.1.48). Catalysed by cystathionine gamma-synthase: SPJ_1429.
Selenite => Hydrogen selenide. Hydrogen selenide + 3 NADP+ + 3 H2O <=> Selenite + 3 NADPH + 5 H+ (R03596, EC 1.8.1.9). Catalysed by thioredoxin reductase (NADPH): trxB (SPJ_1357).
Methylselenic acid => Methaneselenol. 2 NADPH + 2 H+ + Methylselenic acid <=> 2 NADP+ + 2 H2O + Methaneselenol (R09372, EC 1.8.1.9). Catalysed by thioredoxin reductase (NADPH): trxB.
